One subsystem of R_bromii_L263 (cumbof/muODE), a genome-scale metabolic model of an organism or community that the file does not name: 19 reactions and 1 gene.

- CoA + 3-Oxoadipyl-CoA => Acetyl-CoA + Succinyl-CoA in the cytosol. Succinyl-CoA:acetyl-CoA C-acyltransferase (EC 2.3.1.16, 2.3.1.9), encoded by NZ_DS480316_1_36.
- Acetyl-CoA + Propionyl-CoA <=> CoA + 2-Methylacetoacetyl-CoA in the cytosol. acetyl-CoA:propanoyl-CoA 2-C-acetyltransferase (EC 2.3.1.16, 2.3.1.9), encoded by NZ_DS480316_1_36.
- Acetyl-CoA + Butyryl-CoA <=> CoA + 3-Oxohexanoyl-CoA in the cytosol. butanoyl-CoA:acetyl-CoA C-butanoyltransferase (EC 2.3.1.16, 2.3.1.9), encoded by NZ_DS480316_1_36.
- Acetyl-CoA + Octanoyl-CoA <=> CoA + 3-Oxodecanoyl-CoA in the cytosol. Octanoyl-CoA:acetyl-CoA C-acyltransferase (EC 2.3.1.16, 2.3.1.9), encoded by NZ_DS480316_1_36.
- Acetyl-CoA + Myristoyl-CoA <=> CoA + 3-Oxopalmitoyl-CoA in the cytosol. myristoyl-CoA:acetylCoA C-myristoyltransferase (EC 2.3.1.16, 2.3.1.9), encoded by NZ_DS480316_1_36.
- Acetyl-CoA + Decanoyl-CoA <=> CoA + 3-Oxododecanoyl-CoA in the cytosol. Decanoyl-CoA:acetyl-CoA C-acyltransferase (EC 2.3.1.16, 2.3.1.9), encoded by NZ_DS480316_1_36.
- Acetyl-CoA + Hexanoyl-CoA <=> CoA + 3-Oxooctanoyl-CoA in the cytosol. Hexanoyl-CoA:acetyl-CoA C-acyltransferase (EC 2.3.1.16, 2.3.1.9), encoded by NZ_DS480316_1_36.
- CoA + Benzoyl acetyl-CoA <=> H+ + Acetyl-CoA + Benzoyl-CoA in the cytosol. rxn03796 (EC 2.3.1.16, 2.3.1.9), encoded by NZ_DS480316_1_36.
- Acetyl-CoA + Acyl-CoA <=> CoA + 3-Oxoacyl-CoA in the cytosol. Acyl-CoA:acetyl-CoA C-acyltransferase (EC 2.3.1.16, 2.3.1.9), encoded by NZ_DS480316_1_36.
- Acetyl-CoA + Lauroyl-CoA <=> CoA + 3-Oxotetradecanoyl-CoA in the cytosol. Lauroyl-CoA:acetyl-CoA C-acyltransferase (EC 2.3.1.16, 2.3.1.9), encoded by NZ_DS480316_1_36.
- Acetyl-CoA + OPC6-CoA <=> CoA + 3-Oxo-OPC8-CoA in the cytosol. rxn07681 (EC 2.3.1.16, 2.3.1.9), encoded by NZ_DS480316_1_36.
- Acetyl-CoA + OPC4-CoA <=> CoA + 3-Oxo-OPC6-CoA in the cytosol. rxn07685 (EC 2.3.1.16, 2.3.1.9), encoded by NZ_DS480316_1_36.
- Acetyl-CoA + (+)-7-Isojasmonic acid CoA <=> CoA + 3-Oxo-OPC4-CoA in the cytosol. rxn07689 (EC 2.3.1.16, 2.3.1.9), encoded by NZ_DS480316_1_36.
- Acetyl-CoA + (4Z,7Z,10Z,13Z,16Z,19Z)-Docosahexaenoyl-CoA <=> CoA + (6Z,9Z,12Z,15Z,18Z,21Z)-3-Oxotetracosahexa-6,9,12,15,18,21-enoyl-CoA in the cytosol. rxn07727 (EC 2.3.1.16, 2.3.1.9), encoded by NZ_DS480316_1_36.
- Acetyl-CoA + (4Z,7Z,10Z,13Z,16Z)-Docosapentaenoyl-CoA <=> CoA + (6Z,9Z,12Z,15Z,18Z)-3-Oxotetracosapenta-6,9,12,15,18-enoyl-CoA in the cytosol. rxn07743 (EC 2.3.1.16, 2.3.1.9), encoded by NZ_DS480316_1_36.
- CoA + 7-Methyl-3-oxo-6-octenoyl-CoA <=> Acetyl-CoA + 5-Methylhex-4-enoyl-CoA in the cytosol. 7-methyl-3-oxo-6-octenoyl-CoA:acetyl-CoA C-acyltransferase (EC 2.3.1.16, 2.3.1.9), encoded by NZ_DS480316_1_36.
- CoA + 5-Methyl-3-oxo-4-hexenoyl-CoA <=> H+ + Acetyl-CoA + Dimethylacryloyl-CoA in the cytosol. 3-methylcrotonyl-CoA:acetyl-CoA C-acyltransferase (EC 2.3.1.16, 2.3.1.9), encoded by NZ_DS480316_1_36.
- CoA + 3alpha,7alpha-Dihydroxy-5beta-24-oxocholestanoyl-CoA => Propionyl-CoA + Chenodeoxyglycocholoyl-CoA in the cytosol. acetyl-CoA C-acyltransferase, putative / 3-ketoacyl-CoA thiolase, putative (EC 2.3.1.16, 2.3.1.9), encoded by NZ_DS480316_1_36.
- CoA + 3-Oxostearoyl-CoA => H+ + Acetyl-CoA + Palmitoyl-CoA in the cytosol. 3-ketoacyl-CoA thiolase (EC 2.3.1.16, 2.3.1.9), encoded by NZ_DS480316_1_36.

Subsystem: 4-ethylphenol degradation (anaerobic)